wMC1 (hongzhonglu/digital_cell_course): Glycerolipid metabolism (part 5 of 5)
Organism: Saccharomyces cerevisiae S288C
459 reactions and 29 genes.
The model file names no subsystems; reactions are grouped by the subsystem or pathway that their identifiers have in BiGG, VMH, KEGG or MetaCyc, so a group may be only a fragment of its pathway.

- palmitoyl-CoA [lipid particle] + diglyceride (1-16:0, 2-18:1) [lipid particle] + 0.000301932 prot_Q08650 [cytoplasm] => CoA [lipid particle] + triglyceride (1-16:0, 2-18:1, 3-16:0) [lipid particle]. diacylglycerol acyltransferase (1-16:0, 2-18:1, 3-16:0), lipid particle (No1), encoded by DGA1 [YOR245C].
- triglyceride (1-16:0, 2-18:1, 3-16:0) + H2O => pmet_r_3280 in the lipid particle. TAG lipase (1-16:0, 2-18:1, 3-16:0), lipid particle (arm), encoded by LDH1 [YBR204C] or TGL4 [YKR089C] or TGL3 [YMR313C] or TGL5 [YOR081C].
- palmitoyl-CoA [lipid particle] + diglyceride (1-16:1, 2-16:1) [lipid particle] + 0.000301932 prot_Q08650 [cytoplasm] => CoA [lipid particle] + triglyceride (1-16:1, 2-16:1, 3-16:0) [lipid particle]. diacylglycerol acyltransferase (1-16:1, 2-16:1, 3-16:0), lipid particle (No1), encoded by DGA1 [YOR245C].
- triglyceride (1-16:1, 2-16:1, 3-16:0) + H2O => pmet_r_3268 in the lipid particle. TAG lipase (1-16:1, 2-16:1, 3-16:0), lipid particle (arm), encoded by LDH1 [YBR204C] or TGL4 [YKR089C] or TGL3 [YMR313C] or TGL5 [YOR081C].
- palmitoyl-CoA [lipid particle] + diglyceride (1-16:1, 2-18:1) [lipid particle] + 0.000301932 prot_Q08650 [cytoplasm] => CoA [lipid particle] + triglyceride (1-16:1, 2-18:1, 3-16:0) [lipid particle]. diacylglycerol acyltransferase (1-16:1, 2-18:1, 3-16:0), lipid particle (No1), encoded by DGA1 [YOR245C].
- triglyceride (1-16:1, 2-18:1, 3-16:0) + H2O => pmet_r_3284 in the lipid particle. TAG lipase (1-16:1, 2-18:1, 3-16:0), lipid particle (arm), encoded by LDH1 [YBR204C] or TGL4 [YKR089C] or TGL3 [YMR313C] or TGL5 [YOR081C].
- palmitoyl-CoA [lipid particle] + diglyceride (1-18:0, 2-16:1) [lipid particle] + 0.000301932 prot_Q08650 [cytoplasm] => CoA [lipid particle] + triglyceride (1-18:0, 2-16:1, 3-16:0) [lipid particle]. diacylglycerol acyltransferase (1-18:0, 2-16:1, 3-16:0), lipid particle (No1), encoded by DGA1 [YOR245C].
- triglyceride (1-18:0, 2-16:1, 3-16:0) + H2O => pmet_r_3272 in the lipid particle. TAG lipase (1-18:0, 2-16:1, 3-16:0), lipid particle (arm), encoded by LDH1 [YBR204C] or TGL4 [YKR089C] or TGL3 [YMR313C] or TGL5 [YOR081C].
- palmitoyl-CoA [lipid particle] + diglyceride (1-18:0, 2-18:1) [lipid particle] + 0.000301932 prot_Q08650 [cytoplasm] => CoA [lipid particle] + triglyceride (1-18:0, 2-18:1, 3-16:0) [lipid particle]. diacylglycerol acyltransferase (1-18:0, 2-18:1, 3-16:0), lipid particle (No1), encoded by DGA1 [YOR245C].
- triglyceride (1-18:0, 2-18:1, 3-16:0) + H2O => pmet_r_3288 in the lipid particle. TAG lipase (1-18:0, 2-18:1, 3-16:0), lipid particle (arm), encoded by LDH1 [YBR204C] or TGL4 [YKR089C] or TGL3 [YMR313C] or TGL5 [YOR081C].
- palmitoyl-CoA [lipid particle] + diglyceride (1-18:1, 2-16:1) [lipid particle] + 0.000301932 prot_Q08650 [cytoplasm] => CoA [lipid particle] + triglyceride (1-18:1, 2-16:1, 3-16:0) [lipid particle]. diacylglycerol acyltransferase (1-18:1, 2-16:1, 3-16:0), lipid particle (No1), encoded by DGA1 [YOR245C].
- triglyceride (1-18:1, 2-16:1, 3-16:0) + H2O => pmet_r_3276 in the lipid particle. TAG lipase (1-18:1, 2-16:1, 3-16:0), lipid particle (arm), encoded by LDH1 [YBR204C] or TGL4 [YKR089C] or TGL3 [YMR313C] or TGL5 [YOR081C].
- palmitoyl-CoA [lipid particle] + diglyceride (1-18:1, 2-18:1) [lipid particle] + 0.000301932 prot_Q08650 [cytoplasm] => CoA [lipid particle] + triglyceride (1-18:1, 2-18:1, 3-16:0) [lipid particle]. diacylglycerol acyltransferase (1-18:1, 2-18:1, 3-16:0), lipid particle (No1), encoded by DGA1 [YOR245C].
- triglyceride (1-18:1, 2-18:1, 3-16:0) + H2O => pmet_r_3292 in the lipid particle. TAG lipase (1-18:1, 2-18:1, 3-16:0), lipid particle (arm), encoded by LDH1 [YBR204C] or TGL4 [YKR089C] or TGL3 [YMR313C] or TGL5 [YOR081C].
- palmitoleoyl-CoA(4-) [lipid particle] + diglyceride (1-16:0, 2-16:1) [lipid particle] + 0.000301932 prot_Q08650 [cytoplasm] => CoA [lipid particle] + triglyceride (1-16:0, 2-16:1, 3-16:1) [lipid particle]. diacylglycerol acyltransferase (1-16:0, 2-16:1, 3-16:1), lipid particle (No1), encoded by DGA1 [YOR245C].
- triglyceride (1-16:0, 2-16:1, 3-16:1) + H2O => pmet_r_3265 in the lipid particle. TAG lipase (1-16:0, 2-16:1, 3-16:1), lipid particle (arm), encoded by LDH1 [YBR204C] or TGL4 [YKR089C] or TGL3 [YMR313C] or TGL5 [YOR081C].
- palmitoleoyl-CoA(4-) [lipid particle] + diglyceride (1-16:0, 2-18:1) [lipid particle] + 0.000301932 prot_Q08650 [cytoplasm] => CoA [lipid particle] + triglyceride (1-16:0, 2-18:1, 3-16:1) [lipid particle]. diacylglycerol acyltransferase (1-16:0, 2-18:1, 3-16:1), lipid particle (No1), encoded by DGA1 [YOR245C].
- triglyceride (1-16:0, 2-18:1, 3-16:1) + H2O => pmet_r_3281 in the lipid particle. TAG lipase (1-16:0, 2-18:1, 3-16:1), lipid particle (arm), encoded by LDH1 [YBR204C] or TGL4 [YKR089C] or TGL3 [YMR313C] or TGL5 [YOR081C].
- palmitoleoyl-CoA(4-) [lipid particle] + diglyceride (1-16:1, 2-16:1) [lipid particle] + 0.000301932 prot_Q08650 [cytoplasm] => CoA [lipid particle] + triglyceride (1-16:1, 2-16:1, 3-16:1) [lipid particle]. diacylglycerol acyltransferase (1-16:1, 2-16:1, 3-16:1), lipid particle (No1), encoded by DGA1 [YOR245C].
- triglyceride (1-16:1, 2-16:1, 3-16:1) + H2O => pmet_r_3269 in the lipid particle. TAG lipase (1-16:1, 2-16:1, 3-16:1), lipid particle (arm), encoded by LDH1 [YBR204C] or TGL4 [YKR089C] or TGL3 [YMR313C] or TGL5 [YOR081C].
- palmitoleoyl-CoA(4-) [lipid particle] + diglyceride (1-16:1, 2-18:1) [lipid particle] + 0.000301932 prot_Q08650 [cytoplasm] => CoA [lipid particle] + triglyceride (1-16:1, 2-18:1, 3-16:1) [lipid particle]. diacylglycerol acyltransferase (1-16:1, 2-18:1, 3-16:1), lipid particle (No1), encoded by DGA1 [YOR245C].
- triglyceride (1-16:1, 2-18:1, 3-16:1) + H2O => pmet_r_3285 in the lipid particle. TAG lipase (1-16:1, 2-18:1, 3-16:1), lipid particle (arm), encoded by LDH1 [YBR204C] or TGL4 [YKR089C] or TGL3 [YMR313C] or TGL5 [YOR081C].
- palmitoleoyl-CoA(4-) [lipid particle] + diglyceride (1-18:0, 2-16:1) [lipid particle] + 0.000301932 prot_Q08650 [cytoplasm] => CoA [lipid particle] + triglyceride (1-18:0, 2-16:1, 3-16:1) [lipid particle]. diacylglycerol acyltransferase (1-18:0, 2-16:1, 3-16:1), lipid particle (No1), encoded by DGA1 [YOR245C].
- triglyceride (1-18:0, 2-16:1, 3-16:1) + H2O => pmet_r_3273 in the lipid particle. TAG lipase (1-18:0, 2-16:1, 3-16:1), lipid particle (arm), encoded by LDH1 [YBR204C] or TGL4 [YKR089C] or TGL3 [YMR313C] or TGL5 [YOR081C].
- palmitoleoyl-CoA(4-) [lipid particle] + diglyceride (1-18:0, 2-18:1) [lipid particle] + 0.000301932 prot_Q08650 [cytoplasm] => CoA [lipid particle] + triglyceride (1-18:0, 2-18:1, 3-16:1) [lipid particle]. diacylglycerol acyltransferase (1-18:0, 2-18:1, 3-16:1), lipid particle (No1), encoded by DGA1 [YOR245C].
- triglyceride (1-18:0, 2-18:1, 3-16:1) + H2O => pmet_r_3289 in the lipid particle. TAG lipase (1-18:0, 2-18:1, 3-16:1), lipid particle (arm), encoded by LDH1 [YBR204C] or TGL4 [YKR089C] or TGL3 [YMR313C] or TGL5 [YOR081C].
- palmitoleoyl-CoA(4-) [lipid particle] + diglyceride (1-18:1, 2-16:1) [lipid particle] + 0.000301932 prot_Q08650 [cytoplasm] => CoA [lipid particle] + triglyceride (1-18:1, 2-16:1, 3-16:1) [lipid particle]. diacylglycerol acyltransferase (1-18:1, 2-16:1, 3-16:1), lipid particle (No1), encoded by DGA1 [YOR245C].
- triglyceride (1-18:1, 2-16:1, 3-16:1) + H2O => pmet_r_3277 in the lipid particle. TAG lipase (1-18:1, 2-16:1, 3-16:1), lipid particle (arm), encoded by LDH1 [YBR204C] or TGL4 [YKR089C] or TGL3 [YMR313C] or TGL5 [YOR081C].
- palmitoleoyl-CoA(4-) [lipid particle] + diglyceride (1-18:1, 2-18:1) [lipid particle] + 0.000301932 prot_Q08650 [cytoplasm] => CoA [lipid particle] + triglyceride (1-18:1, 2-18:1, 3-16:1) [lipid particle]. diacylglycerol acyltransferase (1-18:1, 2-18:1, 3-16:1), lipid particle (No1), encoded by DGA1 [YOR245C].
- triglyceride (1-18:1, 2-18:1, 3-16:1) + H2O => pmet_r_3293 in the lipid particle. TAG lipase (1-18:1, 2-18:1, 3-16:1), lipid particle (arm), encoded by LDH1 [YBR204C] or TGL4 [YKR089C] or TGL3 [YMR313C] or TGL5 [YOR081C].
- stearoyl-CoA [lipid particle] + diglyceride (1-16:0, 2-16:1) [lipid particle] + 0.000301932 prot_Q08650 [cytoplasm] => CoA [lipid particle] + triglyceride (1-16:0, 2-16:1, 3-18:0) [lipid particle]. diacylglycerol acyltransferase (1-16:0, 2-16:1, 3-18:0), lipid particle (No1), encoded by DGA1 [YOR245C].
- triglyceride (1-16:0, 2-16:1, 3-18:0) + H2O => pmet_r_3266 in the lipid particle. TAG lipase (1-16:0, 2-16:1, 3-18:0), lipid particle (arm), encoded by LDH1 [YBR204C] or TGL4 [YKR089C] or TGL3 [YMR313C] or TGL5 [YOR081C].
- stearoyl-CoA [lipid particle] + diglyceride (1-16:0, 2-18:1) [lipid particle] + 0.000301932 prot_Q08650 [cytoplasm] => CoA [lipid particle] + triglyceride (1-16:0, 2-18:1, 3-18:0) [lipid particle]. diacylglycerol acyltransferase (1-16:0, 2-18:1, 3-18:0), lipid particle (No1), encoded by DGA1 [YOR245C].
- triglyceride (1-16:0, 2-18:1, 3-18:0) + H2O => pmet_r_3282 in the lipid particle. TAG lipase (1-16:0, 2-18:1, 3-18:0), lipid particle (arm), encoded by LDH1 [YBR204C] or TGL4 [YKR089C] or TGL3 [YMR313C] or TGL5 [YOR081C].
- stearoyl-CoA [lipid particle] + diglyceride (1-16:1, 2-16:1) [lipid particle] + 0.000301932 prot_Q08650 [cytoplasm] => CoA [lipid particle] + triglyceride (1-16:1, 2-16:1, 3-18:0) [lipid particle]. diacylglycerol acyltransferase (1-16:1, 2-16:1, 3-18:0), lipid particle (No1), encoded by DGA1 [YOR245C].
- triglyceride (1-16:1, 2-16:1, 3-18:0) + H2O => pmet_r_3270 in the lipid particle. TAG lipase (1-16:1, 2-16:1, 3-18:0), lipid particle (arm), encoded by LDH1 [YBR204C] or TGL4 [YKR089C] or TGL3 [YMR313C] or TGL5 [YOR081C].
- stearoyl-CoA [lipid particle] + diglyceride (1-16:1, 2-18:1) [lipid particle] + 0.000301932 prot_Q08650 [cytoplasm] => CoA [lipid particle] + triglyceride (1-16:1, 2-18:1, 3-18:0) [lipid particle]. diacylglycerol acyltransferase (1-16:1, 2-18:1, 3-18:0), lipid particle (No1), encoded by DGA1 [YOR245C].
- triglyceride (1-16:1, 2-18:1, 3-18:0) + H2O => pmet_r_3286 in the lipid particle. TAG lipase (1-16:1, 2-18:1, 3-18:0), lipid particle (arm), encoded by LDH1 [YBR204C] or TGL4 [YKR089C] or TGL3 [YMR313C] or TGL5 [YOR081C].
- stearoyl-CoA [lipid particle] + diglyceride (1-18:0, 2-16:1) [lipid particle] + 0.000301932 prot_Q08650 [cytoplasm] => CoA [lipid particle] + triglyceride (1-18:0, 2-16:1, 3-18:0) [lipid particle]. diacylglycerol acyltransferase (1-18:0, 2-16:1, 3-18:0), lipid particle (No1), encoded by DGA1 [YOR245C].
- triglyceride (1-18:0, 2-16:1, 3-18:0) + H2O => pmet_r_3274 in the lipid particle. TAG lipase (1-18:0, 2-16:1, 3-18:0), lipid particle (arm), encoded by LDH1 [YBR204C] or TGL4 [YKR089C] or TGL3 [YMR313C] or TGL5 [YOR081C].
- stearoyl-CoA [lipid particle] + diglyceride (1-18:0, 2-18:1) [lipid particle] + 0.000301932 prot_Q08650 [cytoplasm] => CoA [lipid particle] + triglyceride (1-18:0, 2-18:1, 3-18:0) [lipid particle]. diacylglycerol acyltransferase (1-18:0, 2-18:1, 3-18:0), lipid particle (No1), encoded by DGA1 [YOR245C].
- triglyceride (1-18:0, 2-18:1, 3-18:0) + H2O => pmet_r_3290 in the lipid particle. TAG lipase (1-18:0, 2-18:1, 3-18:0), lipid particle (arm), encoded by LDH1 [YBR204C] or TGL4 [YKR089C] or TGL3 [YMR313C] or TGL5 [YOR081C].
- stearoyl-CoA [lipid particle] + diglyceride (1-18:1, 2-16:1) [lipid particle] + 0.000301932 prot_Q08650 [cytoplasm] => CoA [lipid particle] + triglyceride (1-18:1, 2-16:1, 3-18:0) [lipid particle]. diacylglycerol acyltransferase (1-18:1, 2-16:1, 3-18:0), lipid particle (No1), encoded by DGA1 [YOR245C].
- triglyceride (1-18:1, 2-16:1, 3-18:0) + H2O => pmet_r_3278 in the lipid particle. TAG lipase (1-18:1, 2-16:1, 3-18:0), lipid particle (arm), encoded by LDH1 [YBR204C] or TGL4 [YKR089C] or TGL3 [YMR313C] or TGL5 [YOR081C].
- stearoyl-CoA [lipid particle] + diglyceride (1-18:1, 2-18:1) [lipid particle] + 0.000301932 prot_Q08650 [cytoplasm] => CoA [lipid particle] + triglyceride (1-18:1, 2-18:1, 3-18:0) [lipid particle]. diacylglycerol acyltransferase (1-18:1, 2-18:1, 3-18:0), lipid particle (No1), encoded by DGA1 [YOR245C].
- triglyceride (1-18:1, 2-18:1, 3-18:0) + H2O => pmet_r_3294 in the lipid particle. TAG lipase (1-18:1, 2-18:1, 3-18:0), lipid particle (arm), encoded by LDH1 [YBR204C] or TGL4 [YKR089C] or TGL3 [YMR313C] or TGL5 [YOR081C].
- oleoyl-CoA [lipid particle] + diglyceride (1-16:0, 2-16:1) [lipid particle] + 0.000301932 prot_Q08650 [cytoplasm] => CoA [lipid particle] + triglyceride (1-16:0, 2-16:1, 3-18:1) [lipid particle]. diacylglycerol acyltransferase (1-16:0, 2-16:1, 3-18:1), lipid particle (No1), encoded by DGA1 [YOR245C].
- triglyceride (1-16:0, 2-16:1, 3-18:1) + H2O => pmet_r_3267 in the lipid particle. TAG lipase (1-16:0, 2-16:1, 3-18:1), lipid particle (arm), encoded by LDH1 [YBR204C] or TGL4 [YKR089C] or TGL3 [YMR313C] or TGL5 [YOR081C].
- oleoyl-CoA [lipid particle] + diglyceride (1-16:0, 2-18:1) [lipid particle] + 0.000301932 prot_Q08650 [cytoplasm] => CoA [lipid particle] + triglyceride (1-16:0, 2-18:1, 3-18:1) [lipid particle]. diacylglycerol acyltransferase (1-16:0, 2-18:1, 3-18:1), lipid particle (No1), encoded by DGA1 [YOR245C].
- triglyceride (1-16:0, 2-18:1, 3-18:1) + H2O => pmet_r_3283 in the lipid particle. TAG lipase (1-16:0, 2-18:1, 3-18:1), lipid particle (arm), encoded by LDH1 [YBR204C] or TGL4 [YKR089C] or TGL3 [YMR313C] or TGL5 [YOR081C].
- oleoyl-CoA [lipid particle] + diglyceride (1-16:1, 2-16:1) [lipid particle] + 0.000301932 prot_Q08650 [cytoplasm] => CoA [lipid particle] + triglyceride (1-16:1, 2-16:1, 3-18:1) [lipid particle]. diacylglycerol acyltransferase (1-16:1, 2-16:1, 3-18:1), lipid particle (No1), encoded by DGA1 [YOR245C].
- triglyceride (1-16:1, 2-16:1, 3-18:1) + H2O => pmet_r_3271 in the lipid particle. TAG lipase (1-16:1, 2-16:1, 3-18:1), lipid particle (arm), encoded by LDH1 [YBR204C] or TGL4 [YKR089C] or TGL3 [YMR313C] or TGL5 [YOR081C].
- oleoyl-CoA [lipid particle] + diglyceride (1-16:1, 2-18:1) [lipid particle] + 0.000301932 prot_Q08650 [cytoplasm] => CoA [lipid particle] + triglyceride (1-16:1, 2-18:1, 3-18:1) [lipid particle]. diacylglycerol acyltransferase (1-16:1, 2-18:1, 3-18:1), lipid particle (No1), encoded by DGA1 [YOR245C].
- triglyceride (1-16:1, 2-18:1, 3-18:1) + H2O => pmet_r_3287 in the lipid particle. TAG lipase (1-16:1, 2-18:1, 3-18:1), lipid particle (arm), encoded by LDH1 [YBR204C] or TGL4 [YKR089C] or TGL3 [YMR313C] or TGL5 [YOR081C].
- oleoyl-CoA [lipid particle] + diglyceride (1-18:0, 2-16:1) [lipid particle] + 0.000301932 prot_Q08650 [cytoplasm] => CoA [lipid particle] + triglyceride (1-18:0, 2-16:1, 3-18:1) [lipid particle]. diacylglycerol acyltransferase (1-18:0, 2-16:1, 3-18:1), lipid particle (No1), encoded by DGA1 [YOR245C].
- triglyceride (1-18:0, 2-16:1, 3-18:1) + H2O => pmet_r_3275 in the lipid particle. TAG lipase (1-18:0, 2-16:1, 3-18:1), lipid particle (arm), encoded by LDH1 [YBR204C] or TGL4 [YKR089C] or TGL3 [YMR313C] or TGL5 [YOR081C].
- oleoyl-CoA [lipid particle] + diglyceride (1-18:0, 2-18:1) [lipid particle] + 0.000301932 prot_Q08650 [cytoplasm] => CoA [lipid particle] + triglyceride (1-18:0, 2-18:1, 3-18:1) [lipid particle]. diacylglycerol acyltransferase (1-18:0, 2-18:1, 3-18:1), lipid particle (No1), encoded by DGA1 [YOR245C].
- triglyceride (1-18:0, 2-18:1, 3-18:1) + H2O => pmet_r_3291 in the lipid particle. TAG lipase (1-18:0, 2-18:1, 3-18:1), lipid particle (arm), encoded by LDH1 [YBR204C] or TGL4 [YKR089C] or TGL3 [YMR313C] or TGL5 [YOR081C].
- oleoyl-CoA [lipid particle] + diglyceride (1-18:1, 2-16:1) [lipid particle] + 0.000301932 prot_Q08650 [cytoplasm] => CoA [lipid particle] + triglyceride (1-18:1, 2-16:1, 3-18:1) [lipid particle]. diacylglycerol acyltransferase (1-18:1, 2-16:1, 3-18:1), lipid particle (No1), encoded by DGA1 [YOR245C].
- triglyceride (1-18:1, 2-16:1, 3-18:1) + H2O => pmet_r_3279 in the lipid particle. TAG lipase (1-18:1, 2-16:1, 3-18:1), lipid particle (arm), encoded by LDH1 [YBR204C] or TGL4 [YKR089C] or TGL3 [YMR313C] or TGL5 [YOR081C].
- oleoyl-CoA [lipid particle] + diglyceride (1-18:1, 2-18:1) [lipid particle] + 0.000301932 prot_Q08650 [cytoplasm] => CoA [lipid particle] + triglyceride (1-18:1, 2-18:1, 3-18:1) [lipid particle]. diacylglycerol acyltransferase (1-18:1, 2-18:1, 3-18:1), lipid particle (No1), encoded by DGA1 [YOR245C].
- triglyceride (1-18:1, 2-18:1, 3-18:1) + H2O => pmet_r_3295 in the lipid particle. TAG lipase (1-18:1, 2-18:1, 3-18:1), lipid particle (arm), encoded by LDH1 [YBR204C] or TGL4 [YKR089C] or TGL3 [YMR313C] or TGL5 [YOR081C].
- H2O [vacuolar membrane] + 1,2-diacylglycerol 3-diphosphate (1-16:0, 2-16:1) [vacuolar membrane] + 2.87346e-06 prot_Q05521 [cytoplasm] => phosphatidate (1-16:0, 2-16:1) [vacuolar membrane] + phosphate [vacuolar membrane] + H+ [vacuolar membrane]. DGPP phosphatase (1-16:0, 2-16:1), vacuolar membrane (No1), encoded by DPP1 [YDR284C].
- phosphatidate (1-16:0, 2-16:1) [vacuolar membrane] + H2O [vacuolar membrane] + 2.87346e-06 prot_Q05521 [cytoplasm] => phosphate [vacuolar membrane] + diglyceride (1-16:0, 2-16:1) [vacuolar membrane]. PA phosphatase (1-16:0, 2-16:1), vacuolar membrane (No1), encoded by DPP1 [YDR284C].
- H2O [vacuolar membrane] + 1,2-diacylglycerol 3-diphosphate (1-16:1, 2-16:1) [vacuolar membrane] + 2.87346e-06 prot_Q05521 [cytoplasm] => phosphate [vacuolar membrane] + phosphatidate (1-16:1, 2-16:1) [vacuolar membrane] + H+ [vacuolar membrane]. DGPP phosphatase (1-16:1, 2-16:1), vacuolar membrane (No1), encoded by DPP1 [YDR284C].
- H2O [vacuolar membrane] + phosphatidate (1-16:1, 2-16:1) [vacuolar membrane] + 2.87346e-06 prot_Q05521 [cytoplasm] => phosphate [vacuolar membrane] + diglyceride (1-16:1, 2-16:1) [vacuolar membrane]. PA phosphatase (1-16:1, 2-16:1), vacuolar membrane (No1), encoded by DPP1 [YDR284C].
- H2O [vacuolar membrane] + 1,2-diacylglycerol 3-diphosphate (1-18:0, 2-16:1) [vacuolar membrane] + 2.87346e-06 prot_Q05521 [cytoplasm] => phosphate [vacuolar membrane] + phosphatidate (1-18:0, 2-16:1) [vacuolar membrane] + H+ [vacuolar membrane]. DGPP phosphatase (1-18:0, 2-16:1), vacuolar membrane (No1), encoded by DPP1 [YDR284C].
- H2O [vacuolar membrane] + phosphatidate (1-18:0, 2-16:1) [vacuolar membrane] + 2.87346e-06 prot_Q05521 [cytoplasm] => phosphate [vacuolar membrane] + diglyceride (1-18:0, 2-16:1) [vacuolar membrane]. PA phosphatase (1-18:0, 2-16:1), vacuolar membrane (No1), encoded by DPP1 [YDR284C].
- H2O [vacuolar membrane] + 1,2-diacylglycerol 3-diphosphate (1-18:1, 2-16:1) [vacuolar membrane] + 2.87346e-06 prot_Q05521 [cytoplasm] => phosphate [vacuolar membrane] + phosphatidate (1-18:1, 2-16:1) [vacuolar membrane] + H+ [vacuolar membrane]. DGPP phosphatase (1-18:1, 2-16:1), vacuolar membrane (No1), encoded by DPP1 [YDR284C].
- H2O [vacuolar membrane] + phosphatidate (1-18:1, 2-16:1) [vacuolar membrane] + 2.87346e-06 prot_Q05521 [cytoplasm] => phosphate [vacuolar membrane] + diglyceride (1-18:1, 2-16:1) [vacuolar membrane]. PA phosphatase (1-18:1, 2-16:1), vacuolar membrane (No1), encoded by DPP1 [YDR284C].
- H2O [vacuolar membrane] + 1,2-diacylglycerol 3-diphosphate (1-16:0, 2-18:1) [vacuolar membrane] + 2.87346e-06 prot_Q05521 [cytoplasm] => phosphate [vacuolar membrane] + phosphatidate (1-16:0, 2-18:1) [vacuolar membrane] + H+ [vacuolar membrane]. DGPP phosphatase (1-16:0, 2-18:1), vacuolar membrane (No1), encoded by DPP1 [YDR284C].
- H2O [vacuolar membrane] + phosphatidate (1-16:0, 2-18:1) [vacuolar membrane] + 2.87346e-06 prot_Q05521 [cytoplasm] => phosphate [vacuolar membrane] + diglyceride (1-16:0, 2-18:1) [vacuolar membrane]. PA phosphatase (1-16:0, 2-18:1), vacuolar membrane (No1), encoded by DPP1 [YDR284C].
- H2O [vacuolar membrane] + 1,2-diacylglycerol 3-diphosphate (1-16:1, 2-18:1) [vacuolar membrane] + 2.87346e-06 prot_Q05521 [cytoplasm] => phosphate [vacuolar membrane] + phosphatidate (1-16:1, 2-18:1) [vacuolar membrane] + H+ [vacuolar membrane]. DGPP phosphatase (1-16:1, 2-18:1), vacuolar membrane (No1), encoded by DPP1 [YDR284C].
- H2O [vacuolar membrane] + phosphatidate (1-16:1, 2-18:1) [vacuolar membrane] + 2.87346e-06 prot_Q05521 [cytoplasm] => phosphate [vacuolar membrane] + diglyceride (1-16:1, 2-18:1) [vacuolar membrane]. PA phosphatase (1-16:1, 2-18:1), vacuolar membrane (No1), encoded by DPP1 [YDR284C].
- H2O [vacuolar membrane] + 1,2-diacylglycerol 3-diphosphate (1-18:0, 2-18:1) [vacuolar membrane] + 2.87346e-06 prot_Q05521 [cytoplasm] => phosphate [vacuolar membrane] + phosphatidate (1-18:0, 2-18:1) [vacuolar membrane] + H+ [vacuolar membrane]. DGPP phosphatase (1-18:0, 2-18:1), vacuolar membrane (No1), encoded by DPP1 [YDR284C].
- H2O [vacuolar membrane] + phosphatidate (1-18:0, 2-18:1) [vacuolar membrane] + 2.87346e-06 prot_Q05521 [cytoplasm] => phosphate [vacuolar membrane] + diglyceride (1-18:0, 2-18:1) [vacuolar membrane]. PA phosphatase (1-18:0, 2-18:1), vacuolar membrane (No1), encoded by DPP1 [YDR284C].
- H2O [vacuolar membrane] + 1,2-diacylglycerol 3-diphosphate (1-18:1, 2-18:1) [vacuolar membrane] + 2.87346e-06 prot_Q05521 [cytoplasm] => phosphate [vacuolar membrane] + phosphatidate (1-18:1, 2-18:1) [vacuolar membrane] + H+ [vacuolar membrane]. DGPP phosphatase (1-18:1, 2-18:1), vacuolar membrane (No1), encoded by DPP1 [YDR284C].
- H2O [vacuolar membrane] + phosphatidate (1-18:1, 2-18:1) [vacuolar membrane] + 2.87346e-06 prot_Q05521 [cytoplasm] => phosphate [vacuolar membrane] + diglyceride (1-18:1, 2-18:1) [vacuolar membrane]. PA phosphatase (1-18:1, 2-18:1), vacuolar membrane (No1), encoded by DPP1 [YDR284C].
- H2O [vacuolar membrane] + 1-acyl-sn-glycerol 3-phosphate (16:0) [vacuolar membrane] + 2.87346e-06 prot_Q05521 [cytoplasm] => phosphate [vacuolar membrane] + 1-monoglyceride (16:0) [vacuolar membrane]. lysoPA phosphatase (16:0), vacuolar membrane (No1), encoded by DPP1 [YDR284C].
- H2O [vacuolar membrane] + 1-acyl-sn-glycerol 3-phosphate (16:1) [vacuolar membrane] + 2.87346e-06 prot_Q05521 [cytoplasm] => phosphate [vacuolar membrane] + 1-monoglyceride (16:1) [vacuolar membrane]. lysoPA phosphatase (16:1), vacuolar membrane (No1), encoded by DPP1 [YDR284C].
- H2O [vacuolar membrane] + 1-acyl-sn-glycerol 3-phosphate (18:0) [vacuolar membrane] + 2.87346e-06 prot_Q05521 [cytoplasm] => phosphate [vacuolar membrane] + 1-monoglyceride (18:0) [vacuolar membrane]. lysoPA phosphatase (18:0), vacuolar membrane (No1), encoded by DPP1 [YDR284C].
- H2O [vacuolar membrane] + 1-acyl-sn-glycerol 3-phosphate (18:1) [vacuolar membrane] + 2.87346e-06 prot_Q05521 [cytoplasm] => phosphate [vacuolar membrane] + 1-monoglyceride (18:1) [vacuolar membrane]. lysoPA phosphatase (18:1), vacuolar membrane (No1), encoded by DPP1 [YDR284C].
- diglyceride (1-16:0, 2-16:1) [lipid particle] + H2O [lipid particle] + 2.25836e-05 prot_P40308 [cytoplasm] => H+ [lipid particle] + palmitoleate [lipid particle] + 1-monoglyceride (16:0) [lipid particle]. DAG lipase (1-16:0, 2-16:1), lipid particle (No1), encoded by TGL3 [YMR313C].
- H2O [lipid particle] + 1-monoglyceride (16:0) [lipid particle] + 0.000245821 prot_P28321 [cytoplasm] => H+ [lipid particle] + palmitate [lipid particle] + glycerol [lipid particle]. MAG lipase (1-16:0), lipid particle (No1), encoded by YJU3 [YKL094W].
- diglyceride (1-16:1, 2-16:1) + H2O => pmet_r_3297 in the lipid particle. DAG lipase (1-16:1, 2-16:1), lipid particle (arm), encoded by ATG15 [YCR068W] or TGL3 [YMR313C].
- diglyceride (1-18:0, 2-16:1) [lipid particle] + H2O [lipid particle] + 2.25836e-05 prot_P40308 [cytoplasm] => H+ [lipid particle] + palmitoleate [lipid particle] + 1-monoglyceride (18:0) [lipid particle]. DAG lipase (1-18:0, 2-16:1), lipid particle (No1), encoded by TGL3 [YMR313C].
- H2O [lipid particle] + 1-monoglyceride (18:0) [lipid particle] + 0.000245821 prot_P28321 [cytoplasm] => H+ [lipid particle] + stearate [lipid particle] + glycerol [lipid particle]. MAG lipase (1-18:0), lipid particle (No1), encoded by YJU3 [YKL094W].
- diglyceride (1-18:1, 2-16:1) [lipid particle] + H2O [lipid particle] + 2.25836e-05 prot_P40308 [cytoplasm] => H+ [lipid particle] + palmitoleate [lipid particle] + 1-monoglyceride (18:1) [lipid particle]. DAG lipase (1-18:1, 2-16:1), lipid particle (No1), encoded by TGL3 [YMR313C].
- H2O [lipid particle] + 1-monoglyceride (18:1) [lipid particle] + 0.000245821 prot_P28321 [cytoplasm] => H+ [lipid particle] + oleate [lipid particle] + glycerol [lipid particle]. MAG lipase (1-18:1), lipid particle (No1), encoded by YJU3 [YKL094W].
- diglyceride (1-16:0, 2-18:1) [lipid particle] + H2O [lipid particle] + 2.25836e-05 prot_P40308 [cytoplasm] => H+ [lipid particle] + oleate [lipid particle] + 1-monoglyceride (16:0) [lipid particle]. DAG lipase (1-16:0, 2-18:1), lipid particle (No1), encoded by TGL3 [YMR313C].
- diglyceride (1-16:1, 2-18:1) [lipid particle] + H2O [lipid particle] + 2.25836e-05 prot_P40308 [cytoplasm] => H+ [lipid particle] + oleate [lipid particle] + 1-monoglyceride (16:1) [lipid particle]. DAG lipase (1-16:1, 2-18:1), lipid particle (No1), encoded by TGL3 [YMR313C].
- H2O [lipid particle] + 1-monoglyceride (16:1) [lipid particle] + 0.000245821 prot_P28321 [cytoplasm] => H+ [lipid particle] + palmitoleate [lipid particle] + glycerol [lipid particle]. MAG lipase (1-16:1), lipid particle (No1), encoded by YJU3 [YKL094W].
- diglyceride (1-18:0, 2-18:1) [lipid particle] + H2O [lipid particle] + 2.25836e-05 prot_P40308 [cytoplasm] => H+ [lipid particle] + oleate [lipid particle] + 1-monoglyceride (18:0) [lipid particle]. DAG lipase (1-18:0, 2-18:1), lipid particle (No1), encoded by TGL3 [YMR313C].
- diglyceride (1-18:1, 2-18:1) [lipid particle] + H2O [lipid particle] + 2.25836e-05 prot_P40308 [cytoplasm] => H+ [lipid particle] + oleate [lipid particle] + 1-monoglyceride (18:1) [lipid particle]. DAG lipase (1-18:1, 2-18:1), lipid particle (No1), encoded by TGL3 [YMR313C].
- H2O [mitochondrion] + diglyceride (1-16:0, 2-18:1) [mitochondrion] + 2.25836e-05 prot_P54857 [cytoplasm] => H+ [mitochondrion] + 1-monoglyceride (16:0) [mitochondrion] + oleate [mitochondrion]. DAG lipase (1-16:0, 2-18:1), mitochondrion (No1), encoded by TGL2 [YDR058C].
- H2O [mitochondrion] + diglyceride (1-16:1, 2-18:1) [mitochondrion] + 2.25836e-05 prot_P54857 [cytoplasm] => H+ [mitochondrion] + oleate [mitochondrion] + 1-monoglyceride (16:1) [mitochondrion]. DAG lipase (1-16:1, 2-18:1), mitochondrion (No1), encoded by TGL2 [YDR058C].
- H2O [mitochondrion] + diglyceride (1-18:0, 2-18:1) [mitochondrion] + 2.25836e-05 prot_P54857 [cytoplasm] => H+ [mitochondrion] + oleate [mitochondrion] + 1-monoglyceride (18:0) [mitochondrion]. DAG lipase (1-18:0, 2-18:1), mitochondrion (No1), encoded by TGL2 [YDR058C].
- H2O [mitochondrion] + diglyceride (1-18:1, 2-18:1) [mitochondrion] + 2.25836e-05 prot_P54857 [cytoplasm] => H+ [mitochondrion] + oleate [mitochondrion] + 1-monoglyceride (18:1) [mitochondrion]. DAG lipase (1-18:1, 2-18:1), mitochondrion (No1), encoded by TGL2 [YDR058C].
- H2O [lipid particle] + phosphatidylcholine (1-16:0, 2-16:1) [lipid particle] + 2.25836e-05 prot_P36165 [cytoplasm] => H+ [lipid particle] + palmitoleate [lipid particle] + 1-acylglycerophosphocholine (16:0) [lipid particle]. PC phospholipase A2 (1-16:0, 2-16:1), lipid particle (No1), encoded by TGL4 [YKR089C].
- H2O [lipid particle] + phosphatidylcholine (1-16:1, 2-16:1) [lipid particle] + 2.25836e-05 prot_P36165 [cytoplasm] => H+ [lipid particle] + palmitoleate [lipid particle] + 1-acylglycerophosphocholine (16:1) [lipid particle]. PC phospholipase A2 (1-16:1, 2-16:1), lipid particle (No1), encoded by TGL4 [YKR089C].
- H2O [lipid particle] + phosphatidylcholine (1-18:0, 2-16:1) [lipid particle] + 2.25836e-05 prot_P36165 [cytoplasm] => H+ [lipid particle] + palmitoleate [lipid particle] + 1-acylglycerophosphocholine (18:0) [lipid particle]. PC phospholipase A2 (1-18:0, 2-16:1), lipid particle (No1), encoded by TGL4 [YKR089C].
- H2O [lipid particle] + phosphatidylcholine (1-18:1, 2-16:1) [lipid particle] + 2.25836e-05 prot_P36165 [cytoplasm] => H+ [lipid particle] + palmitoleate [lipid particle] + 1-acylglycerophosphocholine (18:1) [lipid particle]. PC phospholipase A2 (1-18:1, 2-16:1), lipid particle (No1), encoded by TGL4 [YKR089C].
- H2O [lipid particle] + phosphatidylcholine (1-16:0, 2-18:1) [lipid particle] + 2.25836e-05 prot_P36165 [cytoplasm] => H+ [lipid particle] + oleate [lipid particle] + 1-acylglycerophosphocholine (16:0) [lipid particle]. PC phospholipase A2 (1-16:0, 2-18:1), lipid particle (No1), encoded by TGL4 [YKR089C].
- H2O [lipid particle] + phosphatidylcholine (1-16:1, 2-18:1) [lipid particle] + 2.25836e-05 prot_P36165 [cytoplasm] => H+ [lipid particle] + oleate [lipid particle] + 1-acylglycerophosphocholine (16:1) [lipid particle]. PC phospholipase A2 (1-16:1, 2-18:1), lipid particle (No1), encoded by TGL4 [YKR089C].
- H2O [lipid particle] + phosphatidylcholine (1-18:0, 2-18:1) [lipid particle] + 2.25836e-05 prot_P36165 [cytoplasm] => H+ [lipid particle] + oleate [lipid particle] + 1-acylglycerophosphocholine (18:0) [lipid particle]. PC phospholipase A2 (1-18:0, 2-18:1), lipid particle (No1), encoded by TGL4 [YKR089C].
- H2O [lipid particle] + phosphatidylcholine (1-18:1, 2-18:1) [lipid particle] + 2.25836e-05 prot_P36165 [cytoplasm] => H+ [lipid particle] + oleate [lipid particle] + 1-acylglycerophosphocholine (18:1) [lipid particle]. PC phospholipase A2 (1-18:1, 2-18:1), lipid particle (No1), encoded by TGL4 [YKR089C].
- H2O [lipid particle] + phosphatidylethanolamine (1-16:0, 2-16:1) [lipid particle] + 2.25836e-05 prot_P36165 [cytoplasm] => H+ [lipid particle] + palmitoleate [lipid particle] + 1-acylglycerophosphoethanolamine (16:0) [lipid particle]. PE phospholipase A2 (1-16:0, 2-16:1), lipid particle (No1), encoded by TGL4 [YKR089C].
- oleoyl-CoA [lipid particle] + 1-acylglycerophosphoethanolamine (16:0) [lipid particle] + 2.25836e-05 prot_P40308 [cytoplasm] => CoA [lipid particle] + phosphatidylethanolamine (1-16:0, 2-18:1) [lipid particle]. lysoPE (1-16:0) oleoyl-CoA acyltransferase, lipid particle (No1), encoded by TGL3 [YMR313C].
- H2O [lipid particle] + phosphatidylethanolamine (1-16:0, 2-18:1) [lipid particle] + 2.25836e-05 prot_P36165 [cytoplasm] => H+ [lipid particle] + oleate [lipid particle] + 1-acylglycerophosphoethanolamine (16:0) [lipid particle]. PE phospholipase A2 (1-16:0, 2-18:1), lipid particle (No1), encoded by TGL4 [YKR089C].
- H2O [lipid particle] + phosphatidylethanolamine (1-16:1, 2-16:1) [lipid particle] + 2.25836e-05 prot_P36165 [cytoplasm] => H+ [lipid particle] + palmitoleate [lipid particle] + 1-acylglycerophosphoethanolamine (16:1) [lipid particle]. PE phospholipase A2 (1-16:1, 2-16:1), lipid particle (No1), encoded by TGL4 [YKR089C].
- oleoyl-CoA [lipid particle] + 1-acylglycerophosphoethanolamine (16:1) [lipid particle] + 2.25836e-05 prot_P40308 [cytoplasm] => CoA [lipid particle] + phosphatidylethanolamine (1-16:1, 2-18:1) [lipid particle]. lysoPE (1-16:1) oleoyl-CoA acyltransferase, lipid particle (No1), encoded by TGL3 [YMR313C].
- H2O [lipid particle] + phosphatidylethanolamine (1-16:1, 2-18:1) [lipid particle] + 2.25836e-05 prot_P36165 [cytoplasm] => H+ [lipid particle] + oleate [lipid particle] + 1-acylglycerophosphoethanolamine (16:1) [lipid particle]. PE phospholipase A2 (1-16:1, 2-18:1), lipid particle (No1), encoded by TGL4 [YKR089C].
- H2O [lipid particle] + phosphatidylethanolamine (1-18:0, 2-16:1) [lipid particle] + 2.25836e-05 prot_P36165 [cytoplasm] => H+ [lipid particle] + palmitoleate [lipid particle] + 1-acylglycerophosphoethanolamine (18:0) [lipid particle]. PE phospholipase A2 (1-18:0, 2-16:1), lipid particle (No1), encoded by TGL4 [YKR089C].
- oleoyl-CoA [lipid particle] + 1-acylglycerophosphoethanolamine (18:0) [lipid particle] + 2.25836e-05 prot_P40308 [cytoplasm] => CoA [lipid particle] + phosphatidylethanolamine (1-18:0, 2-18:1) [lipid particle]. lysoPE (1-18:0) oleoyl-CoA acyltransferase, lipid particle (No1), encoded by TGL3 [YMR313C].
- H2O [lipid particle] + phosphatidylethanolamine (1-18:0, 2-18:1) [lipid particle] + 2.25836e-05 prot_P36165 [cytoplasm] => H+ [lipid particle] + oleate [lipid particle] + 1-acylglycerophosphoethanolamine (18:0) [lipid particle]. PE phospholipase A2 (1-18:0, 2-18:1), lipid particle (No1), encoded by TGL4 [YKR089C].
- H2O [lipid particle] + phosphatidylethanolamine (1-18:1, 2-16:1) [lipid particle] + 2.25836e-05 prot_P36165 [cytoplasm] => H+ [lipid particle] + palmitoleate [lipid particle] + 1-acylglycerophosphoethanolamine (18:1) [lipid particle]. PE phospholipase A2 (1-18:1, 2-16:1), lipid particle (No1), encoded by TGL4 [YKR089C].
- oleoyl-CoA [lipid particle] + 1-acylglycerophosphoethanolamine (18:1) [lipid particle] + 2.25836e-05 prot_P40308 [cytoplasm] => CoA [lipid particle] + phosphatidylethanolamine (1-18:1, 2-18:1) [lipid particle]. lysoPE (1-18:1) oleoyl-CoA acyltransferase, lipid particle (No1), encoded by TGL3 [YMR313C].
- H2O [lipid particle] + phosphatidylethanolamine (1-18:1, 2-18:1) [lipid particle] + 2.25836e-05 prot_P36165 [cytoplasm] => H+ [lipid particle] + oleate [lipid particle] + 1-acylglycerophosphoethanolamine (18:1) [lipid particle]. PE phospholipase A2 (1-18:1, 2-18:1), lipid particle (No1), encoded by TGL4 [YKR089C].